D-Glutamine and D-glutamate metabolism in Helicobacter pylori SNT49
Subsystem of Path2Models BMID000000142364, a genome-scale metabolic model of Helicobacter pylori SNT49. It holds 6 reactions and 6 genes.
The model assigns no subsystems; reactions are grouped by the KEGG pathway of their KEGG reaction, so a group may be only a fragment of its pathway. Arrows are two-way because the pipeline did not curate directions.

- H(+) + ADP + phosphate + UDP-N-acetylmuramoyl-L-alanyl-D-glutamate(4-) ⇌ UDP-N-acetylmuramoyl-L-alaninate(3-) + ATP + D-glutamate in the intracellular. UDP-N-acetylmuramoyl-L-alanine:D-glutamate ligase(ADP-forming) (EC 6.3.2.9), encoded by HPSNT_02545.
- L-glutamate ⇌ D-glutamate in the intracellular. glutamate racemase (EC 5.1.1.3), encoded by HPSNT_02825.
- H(+) + UDP-N-acetylmuramoyl-L-alaninate(3-) + ADP + phosphate ⇌ ATP + L-alanine zwitterion + UDP-N-acetyl-alpha-D-muramate in the intracellular. UDP-N-acetylmuramate:L-alanine ligase (ADP-forming) (EC 6.3.2.8), encoded by HPSNT_03205.
- H2O + L-glutamine zwitterion ⇌ NH4(+) + L-glutamate in the intracellular. L-Glutamine amidohydrolase (EC 1.4.1.13, 1.4.7.1, 3.5.1.2, 3.5.1.38, 4.3.3.6, 6.3.5.4, 6.3.5.5), encoded by HPSNT_02630.
- H2O + NADP(+) + L-glutamate ⇌ H(+) + NH4(+) + 2-oxoglutarate + NADPH in the intracellular. L-Glutamate:NADP+ oxidoreductase (deaminating) (EC 1.4.1.13, 1.4.1.2, 1.4.1.3, 1.4.1.4), encoded by HPSNT_05325 or HPSNT_03470.
- H2O + NAD(+) + L-glutamate ⇌ H(+) + NADH(2-) + NH4(+) + 2-oxoglutarate in the intracellular. L-glutamate:NAD+ oxidoreductase (deaminating) (EC 1.4.1.2, 1.4.1.3, 1.4.1.4), encoded by HPSNT_05325 or HPSNT_03470.

Genes: HPSNT_05325, HPSNT_03470, HPSNT_03205, HPSNT_02545, HPSNT_02825, HPSNT_02630